Nicotinate and nicotinamide metabolism in an organism or community that the file does not name
Subsystem of bin9.mdl (vicru93/Community-scale-metabolic-modelling-in-AD), a genome-scale metabolic model of an organism or community that the file does not name. It holds 9 reactions and 11 genes.
The model file names no subsystems; reactions are grouped by the subsystem or pathway that their identifiers have in BiGG, VMH, KEGG or MetaCyc, so a group may be only a fragment of its pathway.

1. Nicotinamide-D-ribonucleotide amidohydrolase, EC 3.5.1.42
   H2O + Nicotinamide ribonucleotide <=> NH3 + Nicotinate ribonucleotide  (cytosol)
   Genes: bin9_IDBA_re-assembly_contigs.fa_assembly.RAST.CDS.1603

2. ATP:nicotinamide-nucleotide adenylyltransferase, EC 2.7.7.18, 2.7.7.1
   ATP + Nicotinate ribonucleotide <=> PPi + Deamido-NAD  (cytosol)
   Genes: bin9_IDBA_re-assembly_contigs.fa_assembly.RAST.CDS.1642_mRNA and bin9_IDBA_re-assembly_contigs.fa_assembly.RAST.CDS.1642

3. deamido-NAD+:ammonia ligase (AMP-forming), EC 6.3.5.1, 6.3.1.5
   ATP + NH3 + Deamido-NAD => NAD + PPi + AMP + 2 H+  (cytosol)
   Genes: bin9_IDBA_re-assembly_contigs.fa_assembly.RAST.CDS.1161 and bin9_IDBA_re-assembly_contigs.fa_assembly.RAST.CDS.1161_mRNA

4. Nicotinate D-ribonucleotide:diphosphate phosphoribosyltransferase, EC 2.4.2.11
   PPi + Nicotinate ribonucleotide <=> PRPP + Niacin  (cytosol)
   Genes: bin9_IDBA_re-assembly_contigs.fa_assembly.RAST.CDS.580_mRNA and bin9_IDBA_re-assembly_contigs.fa_assembly.RAST.CDS.580

5. nicotinic acid mononucleotide pyrophosphorylase, EC 6.3.4.21, 2.4.2.11
   H2O + ATP + PRPP + Niacin => ADP + Phosphate + PPi + H+ + Nicotinate ribonucleotide  (cytosol)
   Genes: bin9_IDBA_re-assembly_contigs.fa_assembly.RAST.CDS.580_mRNA and bin9_IDBA_re-assembly_contigs.fa_assembly.RAST.CDS.580

6. Nicotinate D-ribonucleoside:orthophosphate ribosyltransferase, EC 2.4.2.1
   Phosphate + Nicotinate D-ribonucleoside <=> H+ + Niacin + Ribose 1-phosphate  (cytosol)
   Genes: bin9_IDBA_re-assembly_contigs.fa_assembly.RAST.CDS.2306_mRNA and bin9_IDBA_re-assembly_contigs.fa_assembly.RAST.CDS.2306

7. N-Ribosylnicotinamide:orthophosphate ribosyltransferase, EC 2.4.2.1
   Phosphate + N-Ribosylnicotinamide <=> H+ + Nicotinamide + Ribose 1-phosphate  (cytosol)
   Genes: bin9_IDBA_re-assembly_contigs.fa_assembly.RAST.CDS.2306_mRNA and bin9_IDBA_re-assembly_contigs.fa_assembly.RAST.CDS.2306

8. ATP:nicotinamide-nucleotide adenylyltransferase, EC 2.7.7.18, 2.7.7.1
   ATP + Nicotinamide ribonucleotide => NAD + PPi  (cytosol)
   Genes: bin9_IDBA_re-assembly_contigs.fa_assembly.RAST.CDS.1642_mRNA and bin9_IDBA_re-assembly_contigs.fa_assembly.RAST.CDS.1642

9. ATP:NAD+ 2'-phosphotransferase, EC 2.7.1.23
   ATP + NAD <=> NADP + ADP + H+  (cytosol)
   Genes: bin9_IDBA_re-assembly_contigs.fa_assembly.RAST.CDS.876 and bin9_IDBA_re-assembly_contigs.fa_assembly.RAST.CDS.876_mRNA